One subsystem of SRR9275330.asm1 (Gibbons-Lab/2021_microbiome_course_data), a genome-scale metabolic model of an organism or community that the file does not name: 4 reactions and 2 genes.
The model file names no subsystems; reactions are grouped by the subsystem or pathway that their identifiers have in BiGG, VMH, KEGG or MetaCyc, so a group may be only a fragment of its pathway.

1. Chloramphenicol extrusion via ABC system
   ATP [cytosol] + Chloramphenicol [cytosol] + H2O [cytosol] → ADP [cytosol] + Chloramphenicol [extracellular space] + H+ [cytosol] + Phosphate [cytosol]
   Genes: k141_62_108

2. Formaldehyde extrusion  pp
   Formaldehyde [cytosol] + H+ [periplasm] → Formaldehyde [periplasm] + H+ [cytosol]
   Genes: k141_6_124

3. Indole 3 acetic acid export  periplasm
   H+ [periplasm] + Indole 3 acetate [cytosol] → H+ [cytosol] + Indole 3 acetate [periplasm]

4. Phenylethanol extrusiont via ABC system
   ATP [cytosol] + H2O [cytosol] + Phenylethyl alcohol [cytosol] → ADP [cytosol] + H+ [cytosol] + Phenylethyl alcohol [extracellular space] + Phosphate [cytosol]
   Genes: k141_62_108

Subsystem: Transport, solvent extrusion